One subsystem of AGORA2 Escherichia coli P0299438 10, a genome-scale metabolic model of Escherichia coli P0299438 10, version 2.01: 18 reactions and 8 genes.

1. Hydrolysis of L-alanyl-L-aspartate, EC 3.4.11.23
   L-alanyl-L-aspartate + Water <-> L-alanine + L-aspartate  (cytosol)
   Genes: ECP029943810_RS00755 or ECP029943810_RS23580 or ECP029943810_RS13350 or ECP029943810_RS05305 or ECP029943810_RS01115 or ECP029943810_RS04565 or ECP029943810_RS14180 or (ECP029943810_RS04565 or ECP029943810_RS24080)

2. Hydrolysis of L-alanyl-L-glutamine, EC 3.4.11.23
   L-alanyl-L-glutamine + Water <-> L-alanine + L-glutamine  (cytosol)
   Genes: ECP029943810_RS00755 or ECP029943810_RS23580 or ECP029943810_RS13350 or ECP029943810_RS05305 or ECP029943810_RS01115 or ECP029943810_RS04565 or ECP029943810_RS14180 or (ECP029943810_RS04565 or ECP029943810_RS24080)

3. Hydrolysis of L-alanyl-L-glutamate, EC 3.4.11.23
   L-alanyl-L-glutamate + Water <-> L-alanine + L-glutamate  (cytosol)
   Genes: ECP029943810_RS00755 or ECP029943810_RS23580 or ECP029943810_RS13350 or ECP029943810_RS05305 or ECP029943810_RS01115 or ECP029943810_RS04565 or ECP029943810_RS14180 or (ECP029943810_RS04565 or ECP029943810_RS24080)

4. Hydrolysis of L-alanylglycine, EC 3.4.11.23
   L-alanylglycine + Water <-> L-alanine + Glycine  (cytosol)
   Genes: ECP029943810_RS00755 or ECP029943810_RS23580 or ECP029943810_RS13350 or ECP029943810_RS05305 or ECP029943810_RS01115 or ECP029943810_RS04565 or ECP029943810_RS14180 or (ECP029943810_RS04565 or ECP029943810_RS24080)

5. Hydrolysis of L-alanyl-L-histidine, EC 3.4.11.23
   L-alanyl-L-histidine + Water <-> L-alanine + L-histidine  (cytosol)
   Genes: ECP029943810_RS00755 or ECP029943810_RS23580 or ECP029943810_RS13350 or ECP029943810_RS05305 or ECP029943810_RS01115 or ECP029943810_RS04565 or ECP029943810_RS14180 or (ECP029943810_RS24080 or ECP029943810_RS04565)

6. Hydrolysis of L-alanyl-L-leucine, EC 3.4.11.23
   L-alanyl-L-leucine + Water <-> L-alanine + L-leucine  (cytosol)
   Genes: ECP029943810_RS00755 or ECP029943810_RS23580 or ECP029943810_RS13350 or ECP029943810_RS05305 or ECP029943810_RS01115 or ECP029943810_RS04565 or ECP029943810_RS14180 or (ECP029943810_RS04565 or ECP029943810_RS24080)

7. Hydrolysis of L-alanyl-L-threonine, EC 3.4.11.23
   L-alanyl-L-threonine + Water <-> L-alanine + L-threonine  (cytosol)
   Genes: ECP029943810_RS00755 or ECP029943810_RS23580 or ECP029943810_RS13350 or ECP029943810_RS05305 or ECP029943810_RS01115 or ECP029943810_RS04565 or ECP029943810_RS14180 or (ECP029943810_RS24080 or ECP029943810_RS04565)

8. Hydrolysis of L-methionyl-L-alanine, EC 3.4.11.23
   Water + L-methionyl-L-alanine <-> L-alanine + L-methionine  (cytosol)
   Genes: ECP029943810_RS00755 or ECP029943810_RS23580 or ECP029943810_RS13350 or ECP029943810_RS05305 or ECP029943810_RS01115 or ECP029943810_RS04565 or ECP029943810_RS14180 or (ECP029943810_RS04565 or ECP029943810_RS24080)

9. Hydrolysis of Glycyl-L-methionine, EC 3.4.11.23
   Glycyl-L-methionine + Water <-> Glycine + L-methionine  (cytosol)
   Genes: ECP029943810_RS00755 or ECP029943810_RS23580 or ECP029943810_RS13350 or ECP029943810_RS05305 or ECP029943810_RS01115 or ECP029943810_RS04565 or ECP029943810_RS14180 or (ECP029943810_RS04565 or ECP029943810_RS24080)

10. Hydrolysis of Glycyl-L-asparagine, EC 3.4.11.23
   Glycyl-L-asparagine + Water <-> L-asparagine + Glycine  (cytosol)
   Genes: ECP029943810_RS00755 or ECP029943810_RS23580 or ECP029943810_RS13350 or ECP029943810_RS05305 or ECP029943810_RS01115 or ECP029943810_RS04565 or ECP029943810_RS14180 or (ECP029943810_RS04565 or ECP029943810_RS24080)

11. Hydrolysis of Glycyl-L-aspartate, EC 3.4.11.23
   Glycyl-L-aspartate + Water <-> L-aspartate + Glycine  (cytosol)
   Genes: ECP029943810_RS00755 or ECP029943810_RS23580 or ECP029943810_RS13350 or ECP029943810_RS05305 or ECP029943810_RS01115 or ECP029943810_RS04565 or ECP029943810_RS14180 or (ECP029943810_RS04565 or ECP029943810_RS24080)

12. Hydrolysis of Glycyl-L-glutamine, EC 3.4.11.23
   Glycyl-L-glutamine + Water <-> L-glutamine + Glycine  (cytosol)
   Genes: ECP029943810_RS00755 or ECP029943810_RS23580 or ECP029943810_RS13350 or ECP029943810_RS05305 or ECP029943810_RS01115 or ECP029943810_RS04565 or ECP029943810_RS14180 or (ECP029943810_RS24080 or ECP029943810_RS04565)

13. Hydrolysis of Glycyl-L-glutamate, EC 3.4.11.23
   Glycyl-L-glutamate + Water <-> L-glutamate + Glycine  (cytosol)
   Genes: ECP029943810_RS00755 or ECP029943810_RS23580 or ECP029943810_RS13350 or ECP029943810_RS05305 or ECP029943810_RS01115 or ECP029943810_RS04565 or ECP029943810_RS14180 or (ECP029943810_RS24080 or ECP029943810_RS04565)

14. Hydrolysis of Glycylleucine, EC 3.4.11.2
   Glycylleucine + Water <-> Glycine + L-leucine  (cytosol)
   Genes: ECP029943810_RS00755 or ECP029943810_RS23580 or ECP029943810_RS13350 or ECP029943810_RS05305 or ECP029943810_RS01115 or ECP029943810_RS04565 or ECP029943810_RS14180 or (ECP029943810_RS04565 or ECP029943810_RS24080)

15. Hydrolysis of Glycylphenylalanine, EC 3.4.11.2
   Glycylphenylalanine + Water <-> Glycine + L-phenylalanine  (cytosol)
   Genes: ECP029943810_RS00755 or ECP029943810_RS23580 or ECP029943810_RS13350 or ECP029943810_RS05305 or ECP029943810_RS01115 or ECP029943810_RS04565 or ECP029943810_RS14180 or (ECP029943810_RS04565 or ECP029943810_RS24080)

16. Hydrolysis of Prolylglycine, EC 3.4.13.18
   Glycylproline + Water <-> Glycine + L-proline  (cytosol)
   Genes: ECP029943810_RS00755 or ECP029943810_RS23580 or ECP029943810_RS13350 or ECP029943810_RS05305 or ECP029943810_RS01115 or ECP029943810_RS04565 or ECP029943810_RS14180 or (ECP029943810_RS04565 or ECP029943810_RS24080)

17. Hydrolysis of Glycyl-L-tyrosine, EC 3.4.11.23
   Glycyl-L-tyrosine + Water <-> Glycine + L-tyrosine  (cytosol)
   Genes: ECP029943810_RS00755 or ECP029943810_RS23580 or ECP029943810_RS13350 or ECP029943810_RS05305 or ECP029943810_RS01115 or ECP029943810_RS04565 or ECP029943810_RS14180 or (ECP029943810_RS04565 or ECP029943810_RS24080)

18. Gly-Cys aminopeptidase
   Gly-Cys + Water -> L-cysteine + Glycine  (cytosol)
   Genes: ECP029943810_RS00755 or ECP029943810_RS23580 or ECP029943810_RS13350 or ECP029943810_RS05305 or ECP029943810_RS01115 or ECP029943810_RS04565 or ECP029943810_RS14180 or (ECP029943810_RS24080 or ECP029943810_RS04565)

Genes: ECP029943810_RS00755, ECP029943810_RS23580, ECP029943810_RS13350, ECP029943810_RS05305, ECP029943810_RS01115, ECP029943810_RS04565, ECP029943810_RS14180, ECP029943810_RS24080

Subsystem: Peptide metabolism